One subsystem of reduced_model_S10 (LewisLabUCSD/iCHO3K), a genome-scale metabolic model of an organism or community that the file does not name: 19 reactions and 13 genes.

- proton + n-[(r)-pantothenoyl]-l-cysteinate ⇌ co2 + pantetheine in the cytosol. N-((R)-Pantothenoyl)-L-cysteine carboxy-lyase Pantothenate and CoA biosynthesis EC:4.1.1.30, no gene assigned.
- atp c10h12n5o13p3 + pantetheine → proton + adp c10h12n5o10p2 + pantetheine 4'-phosphate in the cytosol. ATP:pantetheine 4'-phosphotransferase, encoded by Pank3 or Pank2 or Pank1 or Pank4.
- h2o + pantetheine 4'-phosphate → phosphate + pantetheine in the cytosol. phosphatase (pan4p) (EC 3.1.3.-), no gene assigned.
- h2o + pantetheine → (r)-pantothenate + cysteamine in the cytosol. Hydrolase Class ( RXN R02973) (EC 3.5.1.92), encoded by Vnn1.
- atp c10h12n5o13p3 + (r)-pantothenate → proton + adp c10h12n5o10p2 + d-4'-phosphopantothenate in the cytosol. pantothenate kinase (EC 2.7.1.33), encoded by Pank3 or Pank2 or Pank1 or Pank4.
- l-cysteine + ctp c9h12n3o14p3 + d-4'-phosphopantothenate → proton + diphosphate + cmp c9h12n3o8p + n-((r)-4-phosphopantothenoyl)-l-cysteine in the cytosol. (R)-4-Phosphopantothenate:L-cysteine ligase EC:6.3.2.5, encoded by Ppcs.
- proton + n-((r)-4-phosphopantothenoyl)-l-cysteine → co2 + pantetheine 4'-phosphate in the cytosol. phosphopantothenoylcysteine decarboxylase (EC 4.1.1.36), encoded by Ppcdc.
- atp c10h12n5o13p3 + proton + pantetheine 4'-phosphate → diphosphate + dephospho-coa in the cytosol. Phosphopantetheine adenylyltransferase (EC 2.7.7.3), encoded by Coasy.
- atp c10h12n5o13p3 + dephospho-coa → proton + coenzyme a + adp c10h12n5o10p2 in the cytosol. dephospho-CoA kinase (EC 2.7.1.24), encoded by Coasy.
- atp c10h12n5o13p3 + l-cysteine + d-4'-phosphopantothenate → amp c10h12n5o7p + proton + diphosphate + n-((r)-4-phosphopantothenoyl)-l-cysteine in the cytosol. phosphopantothenate-cysteine ligase (EC 6.3.2, 6.3.2.5), encoded by Ppcs.
- atp c10h12n5o13p3 + n-[(r)-pantothenoyl]-l-cysteinate → proton + adp c10h12n5o10p2 + n-((r)-4-phosphopantothenoyl)-l-cysteine in the cytosol. ATP:pantothenate 4-phosphotransferase (EC 2.7.1.33), encoded by Pank3 or Pank2 or Pank1 or Pank4.
- atp c10h12n5o13p3 + n-[(r)-pantothenoyl]-l-cysteinate → proton + adp c10h12n5o10p2 + n-((r)-4-phosphopantothenoyl)-l-cysteine in the mitochondrion. ATP:pantothenate 4-phosphotransferase (EC 2.7.1.33), encoded by Pank3 or Pank2 or Pank1 or Pank4.
- proton + n-((r)-4-phosphopantothenoyl)-l-cysteine ⇌ co2 + pantetheine 4'-phosphate in the mitochondrion. N-[(R)-4-Phosphopantothenoyl]-L-cysteine carboxy-lyase Pantothenate and CoA biosynthesis EC:4.1.1.36, encoded by Ppcdc.
- proton + atp c10h12n5o13p3 + pantetheine 4'-phosphate → diphosphate + dephospho-coa in the mitochondrion. ATP:pantetheine-4-phosphate adenylyltransferase Pantothenate and CoA biosynthesis EC:2.7.7.3, encoded by Coasy.
- atp c10h12n5o13p3 + dephospho-coa → coenzyme a + proton + adp c10h12n5o10p2 in the mitochondrion. ATP:dephospho-CoA 3-phosphotransferase Pantothenate and CoA biosynthesis EC:2.7.1.24, encoded by Coasy.
- h2o + coenzyme a → phosphate + dephospho coenzyme a in the lysosome. Lysosomal Acid Phosphorylase (CoA), encoded by Acp2 or Acp3 or Acp6 or Acp5.
- atp c10h12n5o13p3 + pantetheine → proton + adp c10h12n5o10p2 + pantetheine 4'-phosphate in the mitochondrion. ATP:pantothenate 4-phosphotransferase Pantothenate and CoA biosynthesis EC:2.7.1.33 (EC 2.7.1.34), encoded by Pank3 or Pank2 or Pank1 or Pank4.
- coenzyme a + apoprotein → adenosine 3',5'-bismonophosphate + acyl carrier protein in the cytosol. phosphopantetheinyl transferase (EC 2.7.8.7), encoded by Aasdhppt.
- h2o + acyl carrier protein → apoprotein + pantetheine 4'-phosphate in the cytosol. [Acyl-carrier-protein] 4-pantetheine-phosphohydrolase Pantothenate and CoA biosynthesis EC:3.1.4.14, no gene assigned.

Genes: Aasdhppt, Pank3, Pank2, Pank1, Pank4, Coasy, Acp2, Acp3, Acp6, Acp5, Vnn1, Ppcdc, Ppcs

Subsystem: COA METABOLISM